Pathway: Citrate cycle (TCA cycle) - Zymomonas mobilis subsp. pomaceae ATCC 29192
KEGG pathway zmp00020
Organism: Zymomonas mobilis subsp. pomaceae ATCC 29192 (Prokaryotes > Bacteria > Alphaproteobacteria > Zymomonas)
Projected from a reference pathway through KEGG orthologs, so not all of it need apply to this organism.
Class: Metabolism > Carbohydrate metabolism

[Citrate cycle, first carbon oxidation, oxaloacetate => 2-oxoglutarate (module M00010, complete in this genome)]
1) Oxaloacetate + Acetyl-CoA <=> Citrate. Citrate + CoA <=> Acetyl-CoA + H2O + Oxaloacetate (R00351, EC 2.3.3.1). Catalysed by citrate synthase: Zymop_1183.
2) Citrate <=> Isocitrate. Citrate <=> cis-Aconitate + H2O (R01325, EC 4.2.1.3). Catalysed by aconitate hydratase A / 2-methylisocitrate dehydratase: Zymop_0673. Then: Isocitrate <=> cis-Aconitate + H2O (R01900, EC 4.2.1.3). Catalysed by aconitate hydratase A / 2-methylisocitrate dehydratase: Zymop_0673. Alternatively: Citrate <=> Isocitrate (R01324, EC 4.2.1.3). Catalysed by aconitate hydratase A / 2-methylisocitrate dehydratase: Zymop_0673.
3) Isocitrate => 2-Oxoglutarate. Isocitrate + NADP+ <=> Oxalosuccinate + NADPH + H+ (R01899, EC 1.1.1.42). Catalysed by isocitrate dehydrogenase: Zymop_0672. Then: Oxalosuccinate <=> 2-Oxoglutarate + CO2 (R00268, EC 1.1.1.42). Catalysed by isocitrate dehydrogenase: Zymop_0672. Alternatively: Isocitrate + NADP+ <=> 2-Oxoglutarate + CO2 + NADPH + H+ (R00267, EC 1.1.1.42). Catalysed by isocitrate dehydrogenase: Zymop_0672.

[Pyruvate oxidation, pyruvate => acetyl-CoA (module M00307, complete in this genome)]
1) Pyruvate + Thiamin diphosphate => 2-(alpha-Hydroxyethyl)thiamine diphosphate. Pyruvate + Thiamin diphosphate <=> 2-(alpha-Hydroxyethyl)thiamine diphosphate + CO2 (R00014, EC 1.2.4.1). Catalysed by pyruvate dehydrogenase E1 component subunit alpha: Zymop_1505; pyruvate dehydrogenase E1 component subunit beta: Zymop_1506.
2) 2-(alpha-Hydroxyethyl)thiamine diphosphate + Enzyme N6-(lipoyl)lysine <=> [Dihydrolipoyllysine-residue acetyltransferase] S-acetyldihydrolipoyllysine + Thiamin diphosphate (R03270, EC 1.2.4.1). Catalysed by pyruvate dehydrogenase E1 component subunit alpha: Zymop_1505; pyruvate dehydrogenase E1 component subunit beta: Zymop_1506.
3) [Dihydrolipoyllysine-residue acetyltransferase] S-acetyldihydrolipoyllysine <=> Acetyl-CoA + Enzyme N6-(dihydrolipoyl)lysine. Acetyl-CoA + Enzyme N6-(dihydrolipoyl)lysine <=> CoA + [Dihydrolipoyllysine-residue acetyltransferase] S-acetyldihydrolipoyllysine (R02569, EC 2.3.1.12). Catalysed by pyruvate dehydrogenase E2 component (dihydrolipoyllysine-residue acetyltransferase): Zymop_0708.
- Alternative to steps 1-3: Pyruvate => Acetyl-CoA. Pyruvate + CoA + NAD+ <=> Acetyl-CoA + CO2 + NADH + H+ (R00209, EC 1.2.1.104). Catalysed by pyruvate dehydrogenase E1 component subunit alpha: Zymop_1505; pyruvate dehydrogenase E1 component subunit beta: Zymop_1506; dihydrolipoyl dehydrogenase: Zymop_0706; pyruvate dehydrogenase E2 component (dihydrolipoyllysine-residue acetyltransferase): Zymop_0708.
4) Enzyme N6-(dihydrolipoyl)lysine <=> Enzyme N6-(lipoyl)lysine. Enzyme N6-(dihydrolipoyl)lysine + NAD+ <=> Enzyme N6-(lipoyl)lysine + NADH + H+ (R07618, EC 1.8.1.4). Catalysed by dihydrolipoyl dehydrogenase: Zymop_0706.

[Citrate cycle (TCA cycle, Krebs cycle) (module M00009, partly present)]
1) Acetyl-CoA + Oxaloacetate <=> Citrate. Reaction R00351 (Zymop_1183), as in step 1 of module M00010.
2) Citrate <=> Isocitrate. Reaction R01325 (Zymop_0673), as in step 2 of module M00010. Then: Reaction R01900 (Zymop_0673), as in step 2 of module M00010. Alternatively: Reaction R01324 (Zymop_0673), as in step 2 of module M00010.
3) Isocitrate => 2-Oxoglutarate. Reaction R01899 (Zymop_0672), as in step 3 of module M00010. Then: Reaction R00268 (Zymop_0672), as in step 3 of module M00010. Alternatively: Reaction R00267 (Zymop_0672), as in step 3 of module M00010.
4) 2-Oxoglutarate + Enzyme N6-(lipoyl)lysine => [Dihydrolipoyllysine-residue succinyltransferase] S-succinyldihydrolipoyllysine. Reaction R00621 then R03316 or R01700. No gene is listed for this step.
5) [Dihydrolipoyllysine-residue succinyltransferase] S-succinyldihydrolipoyllysine <=> Succinyl-CoA + Enzyme N6-(dihydrolipoyl)lysine. Reaction R02570. No gene is listed for this step.
6) Enzyme N6-(dihydrolipoyl)lysine <=> Enzyme N6-(lipoyl)lysine. Reaction R07618 (Zymop_0706), as in step 4 of module M00307.
7) Succinyl-CoA <=> Succinate. ATP + Succinate + CoA <=> ADP + Orthophosphate + Succinyl-CoA (R00405, EC 6.2.1.5). Catalysed by succinyl-CoA synthetase alpha subunit: Zymop_0650; succinyl-CoA synthetase beta subunit: Zymop_1611.
8) Succinate <=> Fumarate. Reaction R02164. No gene is listed for this step.
9) Fumarate <=> (S)-Malate. (S)-Malate <=> Fumarate + H2O (R01082, EC 4.2.1.2). Catalysed by fumarate hydratase, class I: Zymop_0032.
10) (S)-Malate => Oxaloacetate. Reaction R00342 or R00361. No gene is listed for this step.

[Modules complete in this genome]
- Citrate cycle, first carbon oxidation, oxaloacetate => 2-oxoglutarate (M00010)
- Pyruvate oxidation, pyruvate => acetyl-CoA (M00307)
